A KEGG organism pathway
Organism: Xanthomonas citri pv. citri MN10 (Prokaryotes > Bacteria > other Gammaproteobacteria > Xanthomonas)
Genes are placed on KEGG's reference pathway by orthology. The organism may not use every step.

Reaction sequence 1
1. Pyruvate => (S)-2-Acetolactate. (S)-2-Acetolactate + CO2 <=> 2 Pyruvate (R00226, EC 2.2.1.6). Catalysed by acetolactate synthase I/II/III large subunit: J162_03617; acetolactate synthase II small subunit: J162_03618.
2. (S)-2-Acetolactate <=> 3-Hydroxy-3-methyl-2-oxobutanoic acid (R05071, EC 1.1.1.86). Catalysed by ketol-acid reductoisomerase: J162_03616.
3. 3-Hydroxy-3-methyl-2-oxobutanoic acid <=> (R)-2,3-Dihydroxy-3-methylbutanoate. (R)-2,3-Dihydroxy-3-methylbutanoate + NADP+ <=> 3-Hydroxy-3-methyl-2-oxobutanoic acid + NADPH + H+ (R04440, EC 1.1.1.86). Catalysed by ketol-acid reductoisomerase: J162_03616.
* Alternative to steps 2-3: (S)-2-Acetolactate => (R)-2,3-Dihydroxy-3-methylbutanoate. (R)-2,3-Dihydroxy-3-methylbutanoate + NADP+ <=> (S)-2-Acetolactate + NADPH + H+ (R04439, EC 1.1.1.86). Catalysed by ketol-acid reductoisomerase: J162_03616.
4. (R)-2,3-Dihydroxy-3-methylbutanoate => 3-Methyl-2-oxobutanoic acid. (R)-2,3-Dihydroxy-3-methylbutanoate <=> 3-Methyl-2-oxobutanoic acid + H2O (R04441, EC 4.2.1.9). Catalysed by dihydroxy-acid dehydratase: J162_00462.
5. 3-Methyl-2-oxobutanoic acid => L-Valine. L-Valine + 2-Oxoglutarate <=> 3-Methyl-2-oxobutanoic acid + L-Glutamate (R01214, EC 2.6.1.42). Catalysed by branched-chain amino acid aminotransferase: J162_01049.
6. New starting compound: 2-Oxobutanoate => (S)-2-Aceto-2-hydroxybutanoate. Pyruvate + 2-Oxobutanoate <=> (S)-2-Aceto-2-hydroxybutanoate + CO2 (R08648, EC 2.2.1.6). Catalysed by acetolactate synthase I/II/III large subunit: J162_03617; acetolactate synthase II small subunit: J162_03618.
7. (S)-2-Aceto-2-hydroxybutanoate <=> (R)-3-Hydroxy-3-methyl-2-oxopentanoate (R05069, EC 1.1.1.86). Catalysed by ketol-acid reductoisomerase: J162_03616.
8. (R)-3-Hydroxy-3-methyl-2-oxopentanoate <=> (R)-2,3-Dihydroxy-3-methylpentanoate. (R)-2,3-Dihydroxy-3-methylpentanoate + NADP+ <=> (R)-3-Hydroxy-3-methyl-2-oxopentanoate + NADPH + H+ (R05068, EC 1.1.1.86). Catalysed by ketol-acid reductoisomerase: J162_03616.
9. (R)-2,3-Dihydroxy-3-methylpentanoate => (S)-3-Methyl-2-oxopentanoic acid. (R)-2,3-Dihydroxy-3-methylpentanoate <=> (S)-3-Methyl-2-oxopentanoic acid + H2O (R05070, EC 4.2.1.9). Catalysed by dihydroxy-acid dehydratase: J162_00462.
10. (S)-3-Methyl-2-oxopentanoic acid => L-Isoleucine. L-Isoleucine + 2-Oxoglutarate <=> (S)-3-Methyl-2-oxopentanoic acid + L-Glutamate (R02199, EC 2.6.1.42). Catalysed by branched-chain amino acid aminotransferase: J162_01049.

Reaction sequence 2
1. 3-Methyl-2-oxobutanoic acid + Acetyl-CoA => alpha-Isopropylmalate. alpha-Isopropylmalate + CoA <=> Acetyl-CoA + 3-Methyl-2-oxobutanoic acid + H2O (R01213, EC 2.3.3.13). Catalysed by 2-isopropylmalate synthase: J162_03620.
2. alpha-Isopropylmalate <=> (2R,3S)-3-Isopropylmalate. alpha-Isopropylmalate <=> 2-Isopropylmaleate + H2O (R03968, EC 4.2.1.33). Catalysed by 3-isopropylmalate/(R)-2-methylmalate dehydratase large subunit: J162_03623; 3-isopropylmalate/(R)-2-methylmalate dehydratase small subunit: J162_03622. Then: (2R,3S)-3-Isopropylmalate <=> 2-Isopropylmaleate + H2O (R04001, EC 4.2.1.33). Catalysed by 3-isopropylmalate/(R)-2-methylmalate dehydratase large subunit: J162_03623; 3-isopropylmalate/(R)-2-methylmalate dehydratase small subunit: J162_03622.
3. (2R,3S)-3-Isopropylmalate => 4-Methyl-2-oxopentanoate. (2R,3S)-3-Isopropylmalate + NAD+ <=> (2S)-2-Isopropyl-3-oxosuccinate + NADH + H+ (R04426, EC 1.1.1.85). Catalysed by 3-isopropylmalate dehydrogenase: J162_03621. Then: 4-Methyl-2-oxopentanoate + CO2 <=> (2S)-2-Isopropyl-3-oxosuccinate (R01652). Non-enzymatic.

Reaction sequence 3 (genes listed for only part of it)
1. Pyruvate => (R)-2-Methylmalate. Reaction R07399. No gene is listed for this step.
2. (R)-2-Methylmalate => 2-Methylmaleate. (R)-2-Methylmalate <=> 2-Methylmaleate + H2O (R03896, EC 4.2.1.35). Catalysed by 3-isopropylmalate/(R)-2-methylmalate dehydratase large subunit: J162_03623; 3-isopropylmalate/(R)-2-methylmalate dehydratase small subunit: J162_03622.
3. 2-Methylmaleate => D-erythro-3-Methylmalate. 2-Methylmaleate + H2O <=> D-erythro-3-Methylmalate (R03898, EC 4.2.1.35). Catalysed by 3-isopropylmalate/(R)-2-methylmalate dehydratase large subunit: J162_03623; 3-isopropylmalate/(R)-2-methylmalate dehydratase small subunit: J162_03622.
4. D-erythro-3-Methylmalate => 2-Oxobutanoate. 2-Oxobutanoate + CO2 + NADH + H+ <=> D-erythro-3-Methylmalate + NAD+ (R00994, EC 1.1.1.85). Catalysed by 3-isopropylmalate dehydrogenase: J162_03621.

Further reactions
* L-Threonine => 2-Oxobutanoate. L-Threonine <=> 2-Oxobutanoate + Ammonia (R00996, EC 4.3.1.19). Catalysed by threonine dehydratase: J162_00497, J162_03619.
* 3-Methyl-2-oxobutanoic acid <=> L-Valine. L-Valine + Pyruvate <=> 3-Methyl-2-oxobutanoic acid + L-Alanine (R01215, EC 2.6.1.66). Catalysed by alanine-synthesizing transaminase: J162_03661.
* 3-Methyl-2-oxobutanoic acid => L-Valine. L-Valine + H2O + NAD+ <=> 3-Methyl-2-oxobutanoic acid + Ammonia + NADH + H+ (R01434, EC 1.4.1.9). Catalysed by leucine dehydrogenase: J162_01491.
* (S)-3-Methyl-2-oxopentanoic acid => L-Isoleucine. L-Isoleucine + NAD+ + H2O <=> (S)-3-Methyl-2-oxopentanoic acid + Ammonia + NADH + H+ (R02196, EC 1.4.1.9). Catalysed by leucine dehydrogenase: J162_01491.
* L-Leucine <=> 4-Methyl-2-oxopentanoate. L-Leucine + H2O + NAD+ <=> 4-Methyl-2-oxopentanoate + Ammonia + NADH + H+ (R01088, EC 1.4.1.9). Catalysed by leucine dehydrogenase: J162_01491.
* L-Leucine <=> 4-Methyl-2-oxopentanoate. L-Leucine + 2-Oxoglutarate <=> 4-Methyl-2-oxopentanoate + L-Glutamate (R01090, EC 2.6.1.42). Catalysed by branched-chain amino acid aminotransferase: J162_01049.

The pathway described above: Valine, leucine and isoleucine biosynthesis - Xanthomonas citri pv. citri MN10
KEGG pathway xcw00290
Class: Metabolism > Amino acid metabolism

Modules complete in this genome
* Valine/isoleucine biosynthesis, pyruvate => valine / 2-oxobutanoate => isoleucine (M00019)
* Isoleucine biosynthesis, threonine => 2-oxobutanoate => isoleucine (M00570)
* Leucine biosynthesis, 2-oxoisovalerate => 2-oxoisocaproate (M00432)
